Ubiquinone and other terpenoid-quinone biosynthesis in Enterococcus faecalis T4
Subsystem of AGORA2 Enterococcus faecalis T4, a genome-scale metabolic model of Enterococcus faecalis T4, version 2.01. It holds 24 reactions and 10 genes.

1. Chorismate pyruvate lyase (CHRPL), EC 4.1.3.40
   chorismate => 4-hydroxybenzoate + Pyruvate  (cytosol)

2. Hydroxybenzoate octaprenyltransferase (HBZOPT), EC 2.5.1.39
   4-hydroxybenzoate + all-trans-Octaprenyl diphosphate => 3-Octaprenyl-4-hydroxybenzoate + Diphosphate  (cytosol)

3. Octaprenyl-hydroxybenzoate decarboxylase (OPHBDC), EC 4.1.1.-
   3-Octaprenyl-4-hydroxybenzoate + H+ => 2-Octaprenylphenol + CO2  (cytosol)

4. 2-Octaprenylphenol hydroxylase (anaerobic) (OPHHX3)
   2-Octaprenylphenol + 2 ATP + 3 H2O + NAD+ => 2-Octaprenyl-6-hydroxyphenol + 2 ADP + 3 H+ + NADH + 2 phosphate  (cytosol)

5. 2-octaprenyl-6-hydroxyphenol methylase (OHPHM), EC 2.1.1.222, 2.1.1.64
   2-Octaprenyl-6-hydroxyphenol + S-Adenosyl-L-methionine => 2-Octaprenyl-6-methoxyphenol + S-Adenosyl-L-homocysteine + H+  (cytosol)

6. 2-octaprenyl-6-methoxyphenol hydroxylase (anaerobic) (OMPHHX3), EC 1.14.13.-
   2-Octaprenyl-6-methoxyphenol + 2 ATP + 3 H2O + NAD+ => 2-Octaprenyl-6-methoxy-1,4-benzoquinol + 2 ADP + 3 H+ + NADH + 2 phosphate  (cytosol)

7. 2-Octaprenyl-6-methoxy-benzoquinol methylase (OMBZLM), EC 2.1.1.201
   2-Octaprenyl-6-methoxy-1,4-benzoquinol + S-Adenosyl-L-methionine => 2-Octaprenyl-3-methyl-6-methoxy- 1,4-benzoquinol + S-Adenosyl-L-homocysteine + H+  (cytosol)

8. 2-Octaprenyl-3-methyl-6-methoxy-1,4-benzoquinol hydroxylase (anaerobic) (OMMBLHX3), EC 1.14.13.-
   2-Octaprenyl-3-methyl-6-methoxy- 1,4-benzoquinol + 2 ATP + 3 H2O + NAD+ => 2-Octaprenyl-3-methyl-5-hydroxy-6-methoxy-1,4-benzoquinol + 2 ADP + 3 H+ + NADH + 2 phosphate  (cytosol)

9. 3-Dimethylubiquinonol 3-methyltransferase (DMQMT), EC 2.1.1.64
   2-Octaprenyl-3-methyl-5-hydroxy-6-methoxy-1,4-benzoquinol + S-Adenosyl-L-methionine => S-Adenosyl-L-homocysteine + H+ + Ubiquinol-8  (cytosol)

10. S-adenosylmethione,2-demthylmenaquinone methyltransferase (menaquinone 7) (AMMQT72)
   S-Adenosyl-L-homocysteine + Menaquinol 7 + NADP+ => 2-Demethylmenaquinone 7 + S-Adenosyl-L-methionine + NADPH  (cytosol)

11. 1,4-dihydroxy-2-naphthoate polyprenyltransferase (DHNAOT7), EC 2.5.1.74
   2-Demethylmenaquinone 7 + CO2 + NADH + Diphosphate => 1,4-Dihydroxy-2-naphthoate + all-trans-Heptaprenyl diphosphate + NAD+  (cytosol)

12. 1,4-dihydroxy-2-naphthoate octaprenyltransferase (DHNAOT)
   1,4-Dihydroxy-2-naphthoate + all-trans-Octaprenyl diphosphate => 2-Demethylmenaquinone 8 + CO2 + H+ + Diphosphate  (cytosol)
   Genes: 1169253.3.1888.peg

13. S-adenosylmethione:2-demthylmenaquinone methyltransferase (menaquinone 8) (AMMQT8r)
   2-Demethylmenaquinone 8 + S-Adenosyl-L-methionine <=> S-Adenosyl-L-homocysteine + H+ + Menaquinone 8  (cytosol)

14. 1,4-dihydroxy-2-naphthoate octaprenyltransferase (DHNAOT4), EC 2.5.1.74
   1,4-Dihydroxy-2-naphthoate + H+ + all-trans-Octaprenyl diphosphate => 2-Demethylmenaquinol 8 + CO2 + Diphosphate  (cytosol)

15. S-adenosylmethione:2-demthylmenaquinole methyltransferase (menaquinone 8) (AMMQLT8), EC 2.1.1.163
   2-Demethylmenaquinol 8 + S-Adenosyl-L-methionine => S-Adenosyl-L-homocysteine + H+ + Menaquinol 8  (cytosol)

16. 2 succinyl 6 hydroxy 2 4 cyclohexadiene 1 carboxylate synthase (2S6HCC), EC 4.2.99.20, 2.2.1.9
   2-Oxoglutarate + H+ + Isochorismate <=> 2-Succinyl-6-hydroxy-2,4-cyclohexadiene-1-carboxylate + CO2 + Pyruvate  (cytosol)

17. O-succinylbenzoate-CoA synthase (SUCBZS), EC 4.2.1.-
   2-Succinyl-6-hydroxy-2,4-cyclohexadiene-1-carboxylate => H2O + o-Succinylbenzoate  (cytosol)
   Genes: 1169253.3.396.peg or 1169253.3.746.peg

18. o-succinylbenzoate-CoA ligase (SUCBZL), EC 6.2.1.26
   ATP + CoA + o-Succinylbenzoate => AMP + Diphosphate + O-Succinylbenzoyl-CoA  (cytosol)
   Genes: 1169253.3.392.peg

19. 1,4-dihydroxy-2-naphthoyl-CoA synthase (DHNAS)
   H+ + O-Succinylbenzoyl-CoA => 1,4-Dihydroxy-2-naphthoyl-CoA + H2O  (cytosol)
   Genes: WUA_RS05435

20. 1,4-dihydroxy-2-naphthoyl-CoA hydrolase (NCOAH)
   1,4-Dihydroxy-2-naphthoyl-CoA + H2O => CoA + 1,4-Dihydroxy-2-naphthoate + H+  (cytosol)
   Genes: 1169253.3.390.peg

21. naphthoate synthase (NPHS), EC 4.1.3.36
   O-Succinylbenzoyl-CoA => CoA + 1,4-Dihydroxy-2-naphthoate  (cytosol)
   Genes: 1169253.3.391.peg

22. isochorismate synthase (ICHORS), EC 5.4.99.6
   chorismate <=> Isochorismate  (cytosol)
   Genes: 1169253.3.393.peg

23. 2-succinyl-5-enolpyruvyl-6-hydroxy-3-cyclohexene-1-carboxylic-acid synthase (SEPHCHS), EC 2.2.1.9
   2-Oxoglutarate + H+ + Isochorismate => 2-Succinyl-5-enolpyruvyl-6-hydroxy-3-cyclohexene-1-carboxylate + CO2  (cytosol)
   Genes: 1169253.3.394.peg

24. 2-succinyl-6-hydroxy-2,4-cyclohexadiene-1-carboxylate synthase (SHCHCS3), EC 4.2.99.20
   2-Succinyl-5-enolpyruvyl-6-hydroxy-3-cyclohexene-1-carboxylate => 2-Succinyl-6-hydroxy-2,4-cyclohexadiene-1-carboxylate + Pyruvate  (cytosol)
   Genes: 1169253.3.395.peg

Genes: 1169253.3.1888.peg, WUA_RS05435, 1169253.3.393.peg, 1169253.3.390.peg, 1169253.3.391.peg, 1169253.3.394.peg, 1169253.3.395.peg, 1169253.3.392.peg, 1169253.3.396.peg, 1169253.3.746.peg